One subsystem of 1_base (AuReMe/MeneVal), a genome-scale metabolic model of an organism or community that the file does not name: 3 reactions and 5 genes.

- a 7,8-dihydrofolate + NADPH + H+ -> a tetrahydrofolate + NADP+ in the cytosol. Dihydrofolate reductase, encoded by (c0058) or (c1998).
- L-serine + a tetrahydrofolate <-> a 5,10-methylenetetrahydrofolate + glycine + H2O in the cytosol. Serine hydroxymethyltransferase, encoded by c3073.
- a 5,10-methylenetetrahydrofolate + dUMP -> dTMP + a 7,8-dihydrofolate in the cytosol. Thymidylate synthase, encoded by (c3422) or (c4795).

Genes: c0058, c1998, c3073, c3422, c4795

Subsystem: dTMP de novo biosynthesis (mitochondrial)